DNA replication - Helicobacter pylori Shi470
KEGG pathway hps03030
Organism: Helicobacter pylori Shi470 (Prokaryotes > Bacteria > Campylobacterota > Helicobacter)
Genes are placed on KEGG's reference pathway by orthology. The organism may not use every step.
Class: Genetic Information Processing > Replication and repair

[Genes]
* HPSH_07970: DNA polymerase III subunit epsilon [K02342; EC 2.7.7.7]
* dnaE (HPSH_07475): DNA polymerase III subunit alpha [K02337; EC 2.7.7.7]
* HPSH_03280: DNA polymerase III subunits gamma and tau [K02343; EC 2.7.7.7]
* HPSH_06365: DNA polymerase III subunit delta' [K02341; EC 2.7.7.7]
* HPSH_06460: DNA polymerase III subunit delta [K02340; EC 2.7.7.7]
* HPSH_04415: DNA polymerase III subunit beta [K02338; EC 2.7.7.7]
* HPSH_07050: replicative DNA helicase [K02314; EC 5.6.2.3]
* dnaG (HPSH_00060): DNA primase [K02316; EC 2.7.7.101]
* HPSH_06450: single-strand DNA-binding protein [K03111]
* rnhA (HPSH_03550): ribonuclease H [K03469; EC 3.1.26.4]
* HPSH_06840: ribonuclease HII [K03470; EC 3.1.26.4]
* ligA (HPSH_03795): NAD-dependent DNA ligase LigA [K01972; EC 6.5.1.2]
